One subsystem of EMBL GEMs Bartonella quintana str Toulouse, a genome-scale metabolic model of Bartonella quintana str Toulouse: 36 reactions and 24 genes.
The model file names no subsystems; reactions are grouped by the subsystem or pathway that their identifiers have in BiGG, VMH, KEGG or MetaCyc, so a group may be only a fragment of its pathway.

- H+ [extracellular space] + 6-Phospho-D-gluconate [extracellular space] <-> 6-Phospho-D-gluconate [cytosol] + H+ [cytosol]. 6 Phospho D gluconate transport inout via proton symport, no gene assigned.
- Putrescine [cytosol] + Agmatine [periplasm] <-> Agmatine [cytosol] + Putrescine [periplasm]. Agmatine/putrescine antiporter (periplasm), encoded by WP_011179074.1.
- ATP [cytosol] + H2O [cytosol] + L-Alanine [extracellular space] -> ADP [cytosol] + L-Alanine [cytosol] + H+ [cytosol] + Phosphate [cytosol]. L-alanine transport via ABC system, encoded by WP_011179383.1 and WP_011179385.1 and WP_011179386.1 and WP_011179387.1 and WP_034449939.1.
- ATP [cytosol] + H2O [cytosol] + L-Aspartate [extracellular space] -> ADP [cytosol] + L-Aspartate [cytosol] + H+ [cytosol] + Phosphate [cytosol]. L-aspartate transport via ABC system (EC 3.6.3.21), encoded by WP_011179558.1 and WP_011179559.1 and WP_011179560.1 and MF1_RS02140 [WP_011179561_1].
- Calcium [extracellular space] + Citrate [extracellular space] + H+ [extracellular space] -> Calcium [cytosol] + Citrate [cytosol] + H+ [cytosol]. Citrate transport in via Ca complex, no gene assigned.
- Co2+ [cytosol] <-> Co2+ [extracellular space]. Cobalt (Co+2) transport via diffusion (extracellular to cytoplasm), no gene assigned.
- Cys-Gly [extracellular space] + H+ [extracellular space] -> Cys-Gly [cytosol] + H+ [cytosol]. Cys Gly transport in via symport, no gene assigned.
- D-Alanine [extracellular space] + H+ [extracellular space] <-> D-Alanine [cytosol] + H+ [cytosol]. D-alanine transport via proton symport, encoded by WP_011179574.1.
- Dodecanoate (n-C12:0) [periplasm] + H+ [periplasm] -> Dodecanoate (n-C12:0) [cytosol] + H+ [cytosol]. Dodecanoate transport via proton symport, no gene assigned.
- H+ [extracellular space] + D-Serine [extracellular space] <-> H+ [cytosol] + D-Serine [cytosol]. D-serine transport via proton symport, encoded by WP_011179574.1.
- ATP [cytosol] + H2O [cytosol] + Ethanesulfonate [extracellular space] -> ADP [cytosol] + H+ [cytosol] + Phosphate [cytosol] + Ethanesulfonate [cytosol]. Ethanesulfonate transport via ABC system, no gene assigned.
- Phosphoenolpyruvate [cytosol] + D-Fructose [extracellular space] -> D-Fructose 1-phosphate [cytosol] + Pyruvate [cytosol]. D-fructose transport via PEP:Pyr PTS, encoded by ptsN [WP_011178855_1].
- ATP [cytosol] + H2O [cytosol] + L-Glutamate [extracellular space] -> ADP [cytosol] + L-Glutamate [cytosol] + H+ [cytosol] + Phosphate [cytosol]. L-glutamate transport via ABC system (EC 3.6.3.21), encoded by WP_011179558.1 and WP_011179559.1 and WP_011179560.1 and MF1_RS02140 [WP_011179561_1].
- L-Glutamate [extracellular space] + Sodium [extracellular space] -> L-Glutamate [cytosol] + Sodium [cytosol]. Na+/glutamate symport, encoded by WP_011179098.1.
- ATP [cytosol] + H2O [cytosol] + Glycerol 3-phosphate [extracellular space] -> ADP [cytosol] + Glycerol 3-phosphate [cytosol] + H+ [cytosol] + Phosphate [cytosol]. Sn-Glycerol 3-phosphate transport via ABC system (EC 3.6.3.20), encoded by MF1_RS00850 [WP_011178991_1] and ugpE [WP_011178992_1] and WP_011178993.1 and WP_011178994.1.
- Phosphate [cytosol] + Glycerol 3-phosphate [extracellular space] -> Glycerol 3-phosphate [cytosol] + Phosphate [extracellular space]. Glycerol-3-phosphate : phosphate antiporter, no gene assigned.
- H+ [periplasm] + Hexadecanoate (n-C16:0) [periplasm] -> H+ [cytosol] + Hexadecanoate (n-C16:0) [cytosol]. Hexadecanoate transport via proton symport, no gene assigned.
- H+ [extracellular space] + L-Histidine [extracellular space] <-> H+ [cytosol] + L-Histidine [cytosol]. L histidine reversible transport via proton symport, encoded by WP_011179074.1.
- ATP [cytosol] + H2O [cytosol] + L-Isoleucine [extracellular space] -> ADP [cytosol] + H+ [cytosol] + L-Isoleucine [cytosol] + Phosphate [cytosol]. L-isoleucine transport via ABC system, encoded by WP_011179383.1 and WP_011179385.1 and WP_011179386.1 and WP_011179387.1 and WP_034449939.1.
- H+ [extracellular space] + Myo-Inositol [extracellular space] <-> H+ [cytosol] + Myo-Inositol [cytosol]. Inositol transport in via proton symport, no gene assigned.
- ATP [cytosol] + H2O [cytosol] + L-Leucine [extracellular space] -> ADP [cytosol] + H+ [cytosol] + L-Leucine [cytosol] + Phosphate [cytosol]. L-leucine transport via ABC system, encoded by WP_011179383.1 and WP_011179385.1 and WP_011179386.1 and WP_011179387.1 and WP_034449939.1.
- Magnesium [extracellular space] -> Magnesium [cytosol]. Magnesium transport in/out via permease (no H+), encoded by WP_011178979.1.
- Sodium [cytosol] + 2 H+ [extracellular space] -> 2 H+ [cytosol] + Sodium [extracellular space]. Sodium proton antiporter (H:NA is 2), encoded by WP_011179104.1.
- ATP [cytosol] + H2O [cytosol] + Nickel [extracellular space] -> ADP [cytosol] + H+ [cytosol] + Nickel [cytosol] + Phosphate [cytosol]. Nickel transport via ABC system (EC 3.6.3.24), no gene assigned.
- H+ [periplasm] + Octadecanoate (n-C18:0) [periplasm] -> H+ [cytosol] + Octadecanoate (n-C18:0) [cytosol]. Octadecanoate transport via proton symport, no gene assigned.
- Phthiocerol dimycocerosate A (Mtb) [cytosol] -> Phthiocerol dimycocerosate A (Mtb) [extracellular space]. Pdima translocase, no gene assigned.
- H+ [extracellular space] + L-Phenylalanine [extracellular space] <-> H+ [cytosol] + L-Phenylalanine [cytosol]. L phenylalanine reversible transport via proton symport, encoded by WP_011179074.1.
- ATP [cytosol] + H2O [cytosol] + Phosphate [extracellular space] -> ADP [cytosol] + H+ [cytosol] + 2 Phosphate [cytosol]. Phosphate transport via ABC system (EC 3.6.3.27), encoded by WP_011179046.1 or (MF1_RS01140 [WP_011179043_1] and WP_011179044.1 and WP_011179045.1 and WP_011179046.1).
- H+ [extracellular space] + O-Phospho-L-serine [extracellular space] <-> H+ [cytosol] + O-Phospho-L-serine [cytosol]. O Phospho L serine transport in via proton symport, no gene assigned.
- H+ [extracellular space] + Shikimate [extracellular space] <-> H+ [cytosol] + Shikimate [cytosol]. SKMt2, encoded by WP_034449185.1.
- Sulfur [extracellular space] <-> Sulfur [cytosol]. Sulfur diffusion, spontaneous (no gene).
- H+ [extracellular space] + Thymine [extracellular space] <-> H+ [cytosol] + Thymine [cytosol]. Thymine transport inout via proton symport, no gene assigned.
- H+ [extracellular space] + L-Tryptophan [extracellular space] <-> H+ [cytosol] + L-Tryptophan [cytosol]. L tryptophan reversible transport via proton symport, encoded by WP_011179074.1.
- H+ [periplasm] + Tetradecanoate (n-C14:0) [periplasm] -> H+ [cytosol] + Tetradecanoate (n-C14:0) [cytosol]. Tetradecanoate transport via proton symport, no gene assigned.
- H+ [extracellular space] + L-Tyrosine [extracellular space] <-> H+ [cytosol] + L-Tyrosine [cytosol]. L tyrosine reversible transport via proton symport, encoded by WP_011179074.1.
- ATP [cytosol] + H2O [cytosol] + L-Valine [extracellular space] -> ADP [cytosol] + H+ [cytosol] + Phosphate [cytosol] + L-Valine [cytosol]. L-valine transport via ABC system, encoded by WP_011179383.1 and WP_011179385.1 and WP_011179386.1 and WP_011179387.1 and WP_034449939.1.

Subsystem: Transport